One subsystem of AGORA2 Bacillus cereus Rock4 18, a genome-scale metabolic model of Bacillus cereus Rock4 18, version 2.01: 18 reactions and 21 genes.

- Glyceraldehyde 3-phosphate + H+ + Pyruvate -> CO2 + 1-deoxy-D-xylulose 5-phosphate in the cytosol. 1-deoxy-D-xylulose 5-phosphate synthase (EC 4.1.3.37), encoded by 526988.3.4583.peg.
- 1-deoxy-D-xylulose 5-phosphate + H+ + NADPH <-> 2-C-methyl-D-erythritol 4-phosphate + NADP+ in the cytosol. 1-deoxy-D-xylulose reductoisomerase, reversible (EC 1.1.1.267), encoded by (BCERE0024_RS14790 or BCERE0024_RS17580) or (WP_000790354.1 or WP_000241816.1).
- 2-C-methyl-D-erythritol 4-phosphate + CTP + H+ -> 4-(cytidine 5-diphospho)-2-C-methyl-D-erythritol + Diphosphate in the cytosol. 2-C-methyl-D-erythritol 4-phosphate cytidylyltransferase (EC 2.7.7.60), encoded by BCERE0024_RS00390 or WP_000288308.1.
- 4-(cytidine 5-diphospho)-2-C-methyl-D-erythritol + ATP -> 2-phospho-4-(cytidine 5-diphospho)-2-C-methyl-D-erythritol + ADP + H+ in the cytosol. 4-(cytidine 5-diphospho)-2-C-methyl-D-erythritol kinase (EC 2.7.1.148), encoded by BCERE0024_RS00180.
- 2-phospho-4-(cytidine 5-diphospho)-2-C-methyl-D-erythritol -> 2-C-methyl-D-erythritol 2,4-cyclodiphosphate + CMP in the cytosol. 2-C-methyl-D-erythritol 2,4-cyclodiphosphate synthase (EC 4.6.1.12), encoded by BCERE0024_RS00395 or WP_000488380.1.
- 2-C-methyl-D-erythritol 2,4-cyclodiphosphate + NADH -> 1-hydroxy-2-methyl-2-(E)-butenyl 4-diphosphate + H2O + NAD+ in the cytosol. 2C-methyl-D-erythritol 2,4 cyclodiphosphate dehydratase (EC 1.17.7.1), encoded by BCERE0024_RS19950.
- 1-hydroxy-2-methyl-2-(E)-butenyl 4-diphosphate + H+ + NADH -> Dimethylallyl diphosphate + H2O + NAD+ in the cytosol. 1-hydroxy-2-methyl-2-(E)-butenyl 4-diphosphate reductase (dmpp) (EC 1.17.1.2), encoded by BCERE0024_RS19905 or WP_000706652.1.
- 1-hydroxy-2-methyl-2-(E)-butenyl 4-diphosphate + H+ + NADPH <-> Dimethylallyl diphosphate + H2O + NADP+ in the cytosol. 4-hydroxy-3-methylbut-2-enyl diphosphate reductase (NADP), reversible (EC 1.17.1.2), encoded by WP_000706652.1 or BCERE0024_RS19905.
- Dimethylallyl diphosphate + Leachianone G <-> Diphosphate + Sophoraflavanone G in the cytosol. dimethylallyl-diphosphate:leachianone-G 2-dimethylallyltransferase, encoded by BCERE0024_RS17075.
- Dimethylallyl diphosphate + Naringenin <-> Flavaprenin + Diphosphate in the cytosol. dimethylallyl-diphosphate:naringenin 8-dimethylallyltransferase, encoded by BCERE0024_RS14515 or WP_000536358.1 or BCERE0024_RS22675.
- 1-hydroxy-2-methyl-2-(E)-butenyl 4-diphosphate + H+ + NADH -> H2O + Isopentenyl diphosphate + NAD+ in the cytosol. 1-hydroxy-2-methyl-2-(E)-butenyl 4-diphosphate reductase (ipdp) (EC 1.17.1.2), encoded by BCERE0024_RS19905 or WP_000706652.1.
- 2-trans,6-trans,10-trans-geranylgeranyl diphosphate(3-) + Isopentenyl diphosphate -> all-trans-Pentaprenyl diphosphate + Diphosphate in the cytosol. geranylgeranyltranstransferase (EC 2.5.1.81), encoded by (BCERE0024_RS07795 or WP_000776089.1) or BCERE0024_RS07805.
- Isopentenyl diphosphate + all-trans-Pentaprenyl diphosphate -> all-trans-Hexaprenyl diphosphate + Diphosphate in the cytosol. trans-pentaprenyltranstransferase (EC 2.5.1.90), encoded by (BCERE0024_RS07795 or WP_000776089.1) or BCERE0024_RS07805.
- all-trans-Hexaprenyl diphosphate + Isopentenyl diphosphate -> all-trans-Heptaprenyl diphosphate + Diphosphate in the cytosol. trans-hexaprenyltranstransferase (EC 2.5.1.30), encoded by BCERE0024_RS07805 and (BCERE0024_RS07795 or WP_000776089.1).
- all-trans-Heptaprenyl diphosphate + Isopentenyl diphosphate -> all-trans-Octaprenyl diphosphate + Diphosphate in the cytosol. all-trans-Heptaprenyltransferase (EC 2.5.1.90), no gene assigned.
- Farnesyl diphosphate + 4 Isopentenyl diphosphate -> all-trans-Heptaprenyl diphosphate + 4 Diphosphate in the cytosol. prenyl transferase (EC 2.5.1.30), no gene assigned.
- 1-hydroxy-2-methyl-2-(E)-butenyl 4-diphosphate + H+ + NADPH -> H2O + Isopentenyl diphosphate + NADP+ in the cytosol. isopentenyl-diphosphateNAD(P)+ oxidoreductase (EC 1.17.1.2), encoded by BCERE0024_RS19905 or WP_000706652.1.
- H2O + O2 + Prenyl-L-cysteine -> L-cysteine + Hydrogen peroxide + Prenal in the cytosol. S-prenyl-L-cysteine:oxygen oxidoreductase, encoded by WP_001291865.1.

Subsystem: Terpenoid backbone biosynthesis